Gut microbiome atlas model msp_1125: Glyoxylate and dicarboxylate metabolism
Organism: Eggerthella sp. CAG:368 (metagenomic species pangenome msp_1125)
7 reactions.
The model file names no subsystems; reactions are grouped by the subsystem or pathway that their identifiers have in BiGG, VMH, KEGG or MetaCyc, so a group may be only a fragment of its pathway.

1. Formate:NAD+ oxidoreductase, EC 1.2.1.2
   NAD + Formate -> NADH + CO2  (cytosol)

2. glycine synthase, EC 2.1.2.10
   NAD + Glycine + Tetrahydrofolate <-> NADH + CO2 + NH3 + 5-10-Methylenetetrahydrofolate  (cytosol)

3. 2-Phosphoglycolate phosphohydrolase, EC 3.1.3.18
   H2O + 2-Phosphoglycolate -> Phosphate + H+ + Glycolate  (cytosol)

4. (S)-2-Hydroxy-acid:oxygen 2-oxidoreductase, EC 1.1.3.15
   O2 + Glycolate -> H2O2 + Glyoxalate  (cytosol)

5. Glycolate:NAD+ oxidoreductase, EC 1.1.1.26, 1.1.1.29
   NADH + Glyoxalate + H+ -> NAD + Glycolate  (cytosol)

6. Glycol:NAD+ oxidoreductase, EC 1.1.1.77
   NAD + 1,2-Ethanediol <-> NADH + H+ + Glycolaldehyde  (cytosol)

7. L-Glutamate:ferredoxin oxidoreductase (transaminating), EC 1.4.7.1
   2-Oxoglutarate + L-Glutamine + 2 H+ + 2 Reducedferredoxin -> 2 L-Glutamate + 2 Oxidizedferredoxin  (cytosol)